One subsystem of AGORA2 Streptococcus agalactiae GB00888, a genome-scale metabolic model of Streptococcus agalactiae GB00888, version 2.01: 12 reactions and 13 genes.

1. ATP:2-deoxy-5-hydroxymethylcytidine-5-diphosphate phosphotransferase
   2-Deoxy-5-hydroxymethylcytidine-5-diphosphate + ATP <-> 2-Deoxy-5-hydroxymethylcytidine-5-triphosphate + ADP  (cytosol)
   Genes: WP_000438314.1

2. dCMP deaminase irreversible
   dCMP + H2O + H+ -> dUMP + Ammonium  (cytosol)
   Genes: SAG0346_RS113835

3. 5-Nucleotidase (dUMP), EC 3.1.3.5, 3.1.3.89
   dUMP + H2O -> Deoxyuridine + phosphate  (cytosol)
   Genes: SAG0346_RS120145

4. dCTP aminohydrolase (dUMP-forming)
   dCTP + 2 H2O -> dUMP + Ammonium + Diphosphate  (cytosol)
   Genes: SAG0346_RS114975 or WP_000526762.1

5. DUTP Diphosphatase, EC 3.6.1.-, 3.6.1.23, 3.6.1.9
   dUTP + H2O -> dUMP + H+ + Diphosphate  (cytosol)
   Genes: (SAG0346_RS118125 or WP_000049186.1) or (SAG0346_RS118535 or WP_000905325.1)

6. 5-Nucleotidase (UMP), EC 3.1.3.5
   H2O + UMP -> phosphate + Uridine  (cytosol)
   Genes: SAG0346_RS120145

7. Pyrimidine-Nucleoside Phosphorylase (Uracil), EC 2.4.2.2, 2.4.2.3
   phosphate + Uridine <-> alpha-D-Ribose 1-phosphate + uracil  (cytosol)
   Genes: udp [WP_001182060.1] or SAG0346_RS119440 or SAG0346_RS112865

8. 5-Nucleotidase (dCMP), EC 3.1.3.5, 3.1.3.89
   dCMP + H2O -> Deoxycytidine + phosphate  (cytosol)
   Genes: SAG0346_RS120145

9. Deoxycytidine Deaminase, EC 3.5.4.5
   Deoxycytidine + H2O + H+ -> Deoxyuridine + Ammonium  (cytosol)
   Genes: (SAG0346_RS114975 or WP_000526762.1) or SAG0346_RS112120

10. 5-Nucleotidase (CMP), EC 3.1.3.5, 3.1.3.91
   CMP + H2O -> Cytidine + phosphate  (cytosol)
   Genes: SAG0346_RS120145

11. Cytidine Deaminase, EC 3.5.4.5
   Cytidine + H2O + H+ -> Ammonium + Uridine  (cytosol)
   Genes: (SAG0346_RS114975 or WP_000526762.1) or SAG0346_RS112120

12. 5-Nucleotidase (dTMP), EC 3.1.3.35, 3.1.3.5, 3.1.3.89
   dTMP + H2O -> phosphate + Thymidine  (cytosol)
   Genes: SAG0346_RS120145

Subsystem: Pyrimidine catabolism